Microbial metabolism in diverse environments - Streptomyces violaceus (part 2 of 3)
KEGG pathway sjn01120
Organism: Streptomyces violaceus (Prokaryotes > Bacteria > Actinomycetota > Streptomyces)
The steps and any description are KEGG's general ones. This genome's genes are matched to them by orthology.

Further reactions:
- trans-3-Hydroxycinnamate <=> trans-2,3-Dihydroxycinnamate. trans-3-Hydroxycinnamate + Oxygen + NADH + H+ <=> trans-2,3-Dihydroxycinnamate + H2O + NAD+ (R06787, EC 1.14.13.127). Catalysed by 3-(3-hydroxy-phenyl)propionate hydroxylase: RI060_10755, RI060_15540, RI060_30290.
- Acetate <=> Acetyl-CoA. ATP + Acetate + CoA <=> AMP + Diphosphate + Acetyl-CoA (R00235, EC 6.2.1.1). Catalysed by acetyl-CoA synthetase: RI060_08095, acs (RI060_18780).
- 10-Formyltetrahydrofolate <=> 5,10-Methenyltetrahydrofolate. 5,10-Methenyltetrahydrofolate + H2O <=> 10-Formyltetrahydrofolate + H+ (R01655, EC 3.5.4.9). Catalysed by methylenetetrahydrofolate dehydrogenase (NADP+) / methenyltetrahydrofolate cyclohydrolase: RI060_15615, RI060_39035.
- 5,10-Methenyltetrahydrofolate <=> 5,10-Methylenetetrahydrofolate. 5,10-Methylenetetrahydrofolate + NADP+ <=> 5,10-Methenyltetrahydrofolate + NADPH (R01220, EC 1.5.1.5). Catalysed by methylenetetrahydrofolate dehydrogenase (NADP+) / methenyltetrahydrofolate cyclohydrolase: RI060_15615, RI060_39035.
- 5,10-Methylenetetrahydrofolate <=> 5-Methyltetrahydrofolate. 5-Methyltetrahydrofolate + NAD+ <=> 5,10-Methylenetetrahydrofolate + NADH + H+ (R07168, EC 1.5.1.54). Catalysed by methylenetetrahydrofolate reductase (NADH): metF (RI060_31430).
- L-Lysine <=> Cadaverine. L-Lysine <=> Cadaverine + CO2 (R00462, EC 4.1.1.18). Catalysed by lysine decarboxylase: desA (RI060_26950).
- Maleic acid <=> Fumarate (R01087, EC 5.2.1.1). Catalysed by maleate isomerase: RI060_26730.
- (2R)-O-Phospho-3-sulfolactate <=> (2R)-3-Sulfolactate. (2R)-O-Phospho-3-sulfolactate + H2O <=> (2R)-3-Sulfolactate + Orthophosphate (R05789, EC 3.1.3.71). Catalysed by 2-phosphosulfolactate phosphatase: RI060_01455.
- (2R)-3-Sulfolactate <=> 3-Sulfopyruvate. (2R)-3-Sulfolactate + NAD+ <=> 3-Sulfopyruvate + NADH + H+ (R07136, EC 1.1.1.37). Catalysed by malate dehydrogenase: RI060_15600.
- D-Galactonate <=> 2-Dehydro-3-deoxy-D-galactonate. D-Galactonate <=> 2-Dehydro-3-deoxy-D-galactonate + H2O (R03033, EC 4.2.1.6). Catalysed by galactonate dehydratase: RI060_29615, dgoD (RI060_39305).
- 5-Carboxymethyl-2-hydroxymuconate <=> 5-Carboxy-2-oxohept-3-enedioate (R04379, EC 5.3.3.10). Catalysed by 5-carboxymethyl-2-hydroxymuconate isomerase: RI060_30640.
- 3-Oxopropanoate <=> Acetyl-CoA. 3-Oxopropanoate + CoA + NAD+ <=> Acetyl-CoA + CO2 + NADH + H+ (R00705, EC 1.2.1.18, 1.2.1.27). Catalysed by malonate-semialdehyde dehydrogenase (acetylating) / methylmalonate-semialdehyde dehydrogenase: RI060_05360, mmsA (RI060_27280).
- 3-Oxopropanoate <=> Acetyl-CoA. 3-Oxopropanoate + CoA + NADP+ <=> Acetyl-CoA + CO2 + NADPH + H+ (R00706, EC 1.2.1.18). Catalysed by malonate-semialdehyde dehydrogenase (acetylating) / methylmalonate-semialdehyde dehydrogenase: RI060_05360, mmsA.
- D-Fructose 6-phosphate <=> D-Fructose 1,6-bisphosphate. ATP + D-Fructose 6-phosphate <=> ADP + D-Fructose 1,6-bisphosphate (R00756, EC 2.7.1.11). Catalysed by ATP-dependent phosphofructokinase / diphosphate-dependent phosphofructokinase: RI060_12535, RI060_31355, RI060_36625.
- 2-Oxo-2,3-dihydrofuran-5-acetate <=> 3-Oxoadipate. 2-Oxo-2,3-dihydrofuran-5-acetate + H2O <=> 3-Oxoadipate (R02991, EC 3.1.1.24). Catalysed by 3-oxoadipate enol-lactonase / 4-carboxymuconolactone decarboxylase: pcaD (RI060_06090), pcaC (RI060_07710).
- N(alpha)-Acetyl-L-2,4-diaminobutyrate <=> L-2,4-Diaminobutanoate. N(alpha)-Acetyl-L-2,4-diaminobutyrate + H2O <=> L-2,4-Diaminobutanoate + Acetate (R09801, EC 3.5.1.125). Catalysed by N2-acetyl-L-2,4-diaminobutanoate deacetylase: RI060_39605.
- Thiosulfate <=> Tetrathionate. 2 Thiosulfate + Decylubiquinone <=> Tetrathionate + Decylubiquinol (R07177, EC 1.8.5.2). Catalysed by thiosulfate dehydrogenase (quinone) large subunit: RI060_15775, RI060_24110.
- (Z)-But-2-ene-1,2,3-tricarboxylate <=> (2S,3R)-3-Hydroxybutane-1,2,3-tricarboxylate. (2S,3R)-3-Hydroxybutane-1,2,3-tricarboxylate <=> (Z)-But-2-ene-1,2,3-tricarboxylate + H2O (R04425, EC 4.2.1.99). Catalysed by aconitate hydratase A / 2-methylisocitrate dehydratase: acnA.
- Acetaldehyde <=> Acetate. Acetaldehyde + NAD+ + H2O <=> Acetate + NADH + H+ (R00710, EC 1.2.1.3). Catalysed by aldehyde dehydrogenase (NAD+): RI060_03500, RI060_15115, RI060_18435, RI060_30060, RI060_33875, RI060_39640.
- Acetate <=> Acetyl-CoA. ATP + Acetate + CoA <=> ADP + Acetyl-CoA + Orthophosphate (R00229, EC 6.2.1.13). Catalysed by acetate---CoA ligase (ADP-forming): RI060_24100.
- Acetaldehyde <=> Acetate. Acetaldehyde + NADP+ + H2O <=> Acetate + NADPH + H+ (R00711, EC 1.2.1.-). Catalysed by aldehyde dehydrogenase: RI060_37555.
- Glycolate <=> Glyoxylate. Glycolate + NADP+ <=> Glyoxylate + NADPH + H+ (R00465, EC 1.1.1.79). Catalysed by glyoxylate/hydroxypyruvate/2-ketogluconate reductase: RI060_03280.
- Glycolate <=> Glyoxylate. Glycolate + Oxygen <=> Glyoxylate + Hydrogen peroxide (R00475, EC 1.1.3.15). Catalysed by glycolate dehydrogenase FAD-linked subunit: RI060_01770, RI060_26215.
- Glycolate <=> Glyoxylate. Glycolate + Acceptor <=> Glyoxylate + Reduced acceptor (R00476, EC 1.1.99.14). Catalysed by glycolate dehydrogenase FAD-linked subunit: RI060_01770, RI060_26215.
- Fumarate + Acetoacetate <=> 4-Fumarylacetoacetate. Acetoacetate + Fumarate <=> 4-Fumarylacetoacetate + H2O (R01364, EC 3.7.1.2). Catalysed by fumarylacetoacetase: fahA (RI060_16760).
- (S)-Malate <=> Glyoxylate. (S)-Malate + CoA <=> Acetyl-CoA + H2O + Glyoxylate (R00472, EC 2.3.3.9). Catalysed by malate synthase: aceB (RI060_07915).
- Pyruvate <=> Phosphoenolpyruvate. ATP + Pyruvate <=> ADP + Phosphoenolpyruvate (R00200, EC 2.7.1.40). Catalysed by pyruvate kinase: pyk (RI060_12550), pyk (RI060_31980).
- Phosphoenolpyruvate <=> Enolpyruvoyl-2-diphospho-5'-guanosine. Phosphoenolpyruvate + GTP <=> Enolpyruvoyl-2-diphospho-5'-guanosine + Diphosphate (R12646, EC 2.7.7.105). Catalysed by 2-phospho-L-lactate/phosphoenolpyruvate guanylyltransferase: cofC.
- Enolpyruvoyl-2-diphospho-5'-guanosine + 7,8-Didemethyl-8-hydroxy-5-deazariboflavin <=> Dehydro coenzyme F420-0. Enolpyruvoyl-2-diphospho-5'-guanosine + 7,8-Didemethyl-8-hydroxy-5-deazariboflavin <=> GMP + Dehydro coenzyme F420-0 (R12648, EC 2.7.8.28). Catalysed by LPPG:FO 2-phospho-L-lactate transferase: cofD.
- Dehydro coenzyme F420-0 <=> Coenzyme F420-0. Coenzyme F420-0 + FMN <=> Dehydro coenzyme F420-0 + Reduced FMN (R12720, EC 1.3.8.17). Catalysed by dehydro coenzyme F420 reductase / coenzyme F420-0:L-glutamate ligase / coenzyme F420-1:gamma-L-glutamate ligase: RI060_25605.
- Pyruvate <=> Acetyl-CoA. Pyruvate + CoA + NAD+ <=> Acetyl-CoA + CO2 + NADH + H+ (R00209, EC 1.2.1.104). Catalysed by pyruvate dehydrogenase E1 component: aceE (RI060_29760), aceE (RI060_30980); dihydrolipoyl dehydrogenase: lpdA (RI060_08925), lpdA (RI060_30995); pyruvate dehydrogenase E2 component (dihydrolipoyllysine-residue acetyltransferase): sucB (RI060_30990), RI060_40050.
- Succinate semialdehyde <=> Succinate. Succinate semialdehyde + NAD+ + H2O <=> Succinate + NADH + H+ (R00713, EC 1.2.1.16). Catalysed by succinate-semialdehyde dehydrogenase / glutarate-semialdehyde dehydrogenase: RI060_15825, RI060_36680, RI060_39590, RI060_40450.
- Succinate semialdehyde <=> Succinate. Succinate semialdehyde + NADP+ + H2O <=> Succinate + NADPH + H+ (R00714, EC 1.2.1.16, 1.2.1.79). Catalysed by succinate-semialdehyde dehydrogenase / glutarate-semialdehyde dehydrogenase: RI060_15825, RI060_36680, RI060_39590, RI060_40450.
- (S)-3-Hydroxybutanoyl-CoA <=> Acetoacetyl-CoA. (S)-3-Hydroxybutanoyl-CoA + NADP+ <=> Acetoacetyl-CoA + NADPH + H+ (R01976, EC 1.1.1.157). Catalysed by 3-hydroxybutyryl-CoA dehydrogenase: RI060_01655, RI060_07345, RI060_12740, RI060_20685, RI060_34505, RI060_39925.
- Oxaloacetate <=> Phosphoenolpyruvate. GTP + Oxaloacetate <=> GDP + Phosphoenolpyruvate + CO2 (R00431, EC 4.1.1.32). Catalysed by phosphoenolpyruvate carboxykinase (GTP): RI060_14850.
- Oxaloacetate <=> Phosphoenolpyruvate. ITP + Oxaloacetate <=> IDP + Phosphoenolpyruvate + CO2 (R00726, EC 4.1.1.32). Catalysed by phosphoenolpyruvate carboxykinase (GTP): RI060_14850.
- Adipate semialdehyde <=> Adipate. Adipate semialdehyde + NADP+ + H2O <=> Adipate + NADPH + H+ (R05099, EC 1.2.1.4). Catalysed by NADP-dependent aldehyde dehydrogenase: RI060_32955.
- L-Glutamate <=> L-Glutamine. 2 L-Glutamate + NADP+ <=> L-Glutamine + 2-Oxoglutarate + NADPH + H+ (R00114, EC 1.4.1.13). Catalysed by glutamate synthase (NADPH) large chain: gltB; glutamate synthase (NADPH) small chain: RI060_31840, RI060_32225.
- L-Glutamate <=> 2-Oxoglutarate. L-Glutamate + NAD+ + H2O <=> 2-Oxoglutarate + Ammonia + NADH + H+ (R00243, EC 1.4.1.2, 1.4.1.3). Catalysed by glutamate dehydrogenase (NAD(P)+): RI060_05675; glutamate dehydrogenase: RI060_25805.
- 2-Oxoglutarate <=> Succinyl-CoA. 2-Oxoglutarate + CoA + NAD+ <=> Succinyl-CoA + CO2 + NADH + H+ (R08549, EC 1.2.1.105). Catalysed by dihydrolipoyl dehydrogenase: lpdA; multifunctional 2-oxoglutarate metabolism enzyme: RI060_13320.
- L-Glutamate <=> 4-Aminobutanoate. L-Glutamate <=> 4-Aminobutanoate + CO2 (R00261, EC 4.1.1.15). Catalysed by glutamate decarboxylase: RI060_18215.
- 4-Aminobutanoate <=> Succinate semialdehyde. 4-Aminobutanoate + 2-Oxoglutarate <=> Succinate semialdehyde + L-Glutamate (R01648, EC 2.6.1.19). Catalysed by 4-aminobutyrate aminotransferase: RI060_07640, RI060_39580; 4-aminobutyrate aminotransferase / (S)-3-amino-2-methylpropionate transaminase / 5-aminovalerate transaminase: gabT.
- L-Glutamate <=> L-Glutamyl-tRNA(Glu). tRNA(Glu) + L-Glutamate + ATP <=> L-Glutamyl-tRNA(Glu) + Diphosphate + AMP (R05578, EC 6.1.1.17). Catalysed by glutamyl-tRNA synthetase: gltX (RI060_11780).
- L-Glutamyl-tRNA(Glu) <=> (S)-4-Amino-5-oxopentanoate. L-Glutamyl-tRNA(Glu) + NADPH + H+ <=> (S)-4-Amino-5-oxopentanoate + tRNA(Glu) + NADP+ (R04109, EC 1.2.1.70). Catalysed by glutamyl-tRNA reductase: RI060_17760.
- (S)-4-Amino-5-oxopentanoate <=> 5-Aminolevulinate. 5-Aminolevulinate <=> (S)-4-Amino-5-oxopentanoate (R02272, EC 5.4.3.8). Catalysed by glutamate-1-semialdehyde 2,1-aminomutase: hemL (RI060_17460), RI060_36300.
- 5-Aminolevulinate <=> Porphobilinogen. 2 5-Aminolevulinate <=> Porphobilinogen + 2 H2O (R00036, EC 4.2.1.24). Catalysed by porphobilinogen synthase: hemB (RI060_17740).
- Porphobilinogen <=> Hydroxymethylbilane. 4 Porphobilinogen + H2O <=> Hydroxymethylbilane + 4 Ammonia (R00084, EC 2.5.1.61). Catalysed by hydroxymethylbilane synthase: hemC (RI060_17755), hemC (RI060_41215).
- Hydroxymethylbilane <=> Uroporphyrinogen III. Hydroxymethylbilane <=> Uroporphyrinogen III + H2O (R03165, EC 4.2.1.75). Catalysed by uroporphyrinogen-III synthase: RI060_26010; uroporphyrinogen III methyltransferase / synthase: RI060_17750.
- Uroporphyrinogen III <=> Precorrin 2. 2 S-Adenosyl-L-methionine + Uroporphyrinogen III <=> 2 S-Adenosyl-L-homocysteine + Precorrin 2 (R03194, EC 2.1.1.107). Catalysed by uroporphyrin-III C-methyltransferase / precorrin-2 dehydrogenase / sirohydrochlorin ferrochelatase: cobA (RI060_34710); uroporphyrinogen III methyltransferase / synthase: RI060_17750.
- Precorrin 2 <=> Sirohydrochlorin. Precorrin 2 + NAD+ <=> Sirohydrochlorin + NADH + H+ (R03947, EC 1.3.1.76). Catalysed by uroporphyrin-III C-methyltransferase / precorrin-2 dehydrogenase / sirohydrochlorin ferrochelatase: cobA.
- 3-Phospho-D-glycerate <=> 3-Phosphonooxypyruvate. 3-Phospho-D-glycerate + NAD+ <=> 3-Phosphonooxypyruvate + NADH + H+ (R01513, EC 1.1.1.95). Catalysed by D-3-phosphoglycerate dehydrogenase / 2-oxoglutarate reductase: RI060_01605, serA (RI060_11980), RI060_27715.
- D-Fructose 6-phosphate <=> D-Erythrose 4-phosphate. D-Fructose 6-phosphate + Orthophosphate <=> Acetyl phosphate + D-Erythrose 4-phosphate + H2O (R00761, EC 4.1.2.22). Catalysed by xylulose-5-phosphate/fructose-6-phosphate phosphoketolase: RI060_35990.
- D-Fructose 6-phosphate <=> D-Fructose 1,6-bisphosphate. Diphosphate + D-Fructose 6-phosphate <=> Orthophosphate + D-Fructose 1,6-bisphosphate (R00764, EC 2.7.1.90). Catalysed by ATP-dependent phosphofructokinase / diphosphate-dependent phosphofructokinase: RI060_12535, RI060_31355, RI060_36625.
- D-Ribose 5-phosphate <=> 5-Phospho-alpha-D-ribose 1-diphosphate. ATP + D-Ribose 5-phosphate <=> AMP + 5-Phospho-alpha-D-ribose 1-diphosphate (R01049, EC 2.7.6.1). Catalysed by ribose-phosphate pyrophosphokinase: RI060_25110.
- L-Lysine <=> N6-Hydroxy-L-lysine. L-Lysine + Oxygen + NADPH + H+ <=> N6-Hydroxy-L-lysine + NADP+ + H2O (R00448, EC 1.14.13.59). Catalysed by lysine N6-hydroxylase: RI060_04845.
- Hydrogen sulfide + O-Acetyl-L-serine <=> Acetate + L-Cysteine. O-Acetyl-L-serine + Hydrogen sulfide <=> L-Cysteine + Acetate (R00897, EC 2.5.1.47). Catalysed by cysteine synthase: RI060_38800.
- L-Serine <=> 5,10-Methylenetetrahydromethanopterin. L-Serine + 5,6,7,8-Tetrahydromethanopterin <=> 5,10-Methylenetetrahydromethanopterin + Glycine + H2O (R09099, EC 2.1.2.1). Catalysed by glycine hydroxymethyltransferase: glyA, RI060_15500.
- 2-Phospho-D-glycerate <=> 3-Phospho-D-glycerate (R01518, EC 5.4.2.11). Catalysed by 2,3-bisphosphoglycerate-dependent phosphoglycerate mutase: RI060_23255.
- alpha-D-Glucose 6-phosphate <=> beta-D-Fructose 6-phosphate (R02740, EC 5.3.1.9). Catalysed by glucose-6-phosphate isomerase: pgi.
- Homogentisate <=> 4-Maleylacetoacetate. Homogentisate + Oxygen <=> 4-Maleylacetoacetate (R02519, EC 1.13.11.5). Catalysed by homogentisate 1,2-dioxygenase: hmgA (RI060_33830).
- Benzene-1,2,4-triol <=> 2-Maleylacetate. Benzene-1,2,4-triol + Oxygen <=> 2-Maleylacetate (R03891, EC 1.13.11.37). Catalysed by hydroxyquinol 1,2-dioxygenase: RI060_06605.
- Benzene-1,2,4-triol <=> 3-Hydroxy-cis,cis-muconate. Benzene-1,2,4-triol + Oxygen <=> 3-Hydroxy-cis,cis-muconate (R04061, EC 1.13.11.37). Catalysed by hydroxyquinol 1,2-dioxygenase: RI060_06605.
- Maleylpyruvate <=> 3-Fumarylpyruvate (R03868, EC 5.2.1.4). Catalysed by maleylpyruvate isomerase: RI060_03375, RI060_32355.
- 4-Hydroxybenzoate <=> Phenol. 4-Hydroxybenzoate <=> Phenol + CO2 (R01238, EC 4.1.1.61). Catalysed by flavin prenyltransferase: RI060_17355.
- 3,4-Dihydroxybenzoate <=> 3-Carboxy-cis,cis-muconate. 3,4-Dihydroxybenzoate + Oxygen <=> 3-Carboxy-cis,cis-muconate (R01631, EC 1.13.11.3). Catalysed by protocatechuate 3,4-dioxygenase, alpha subunit: pcaG (RI060_06080); protocatechuate 3,4-dioxygenase, beta subunit: pcaH (RI060_06075).
- Formate <=> CO2. Formate + NAD+ <=> H+ + CO2 + NADH (R00519, EC 1.17.1.9). Catalysed by formate dehydrogenase: RI060_42680; formate dehydrogenase subunit gamma: RI060_34020.
- 4-Hydroxybenzoate <=> 3,4-Dihydroxybenzoate. 4-Hydroxybenzoate + Oxygen + NADPH + H+ <=> 3,4-Dihydroxybenzoate + NADP+ + H2O (R01298, EC 1.14.13.2). Catalysed by p-hydroxybenzoate 3-monooxygenase: RI060_25315, RI060_36035.
- 2,3-Dihydroxybenzoate <=> Catechol. 2,3-Dihydroxybenzoate <=> Catechol + CO2 (R00821, EC 4.1.1.46). Catalysed by 2,3-dihydroxybenzoate decarboxylase: RI060_19415.
- Formaldehyde <=> Formate. Formaldehyde + NAD+ + H2O <=> Formate + NADH + H+ (R00604, EC 1.2.1.46). Catalysed by glutathione-independent formaldehyde dehydrogenase: RI060_42690.
- S-(Hydroxymethyl)glutathione <=> S-Formylglutathione. S-(Hydroxymethyl)glutathione + NAD+ <=> S-Formylglutathione + NADH + H+ (R06983, EC 1.1.1.284). Catalysed by S-(hydroxymethyl)glutathione dehydrogenase / alcohol dehydrogenase: RI060_30145, RI060_33880.
- 3-Hydroxybenzaldehyde <=> 3-Hydroxybenzoate. 3-Hydroxybenzaldehyde + NAD+ + H2O <=> 3-Hydroxybenzoate + NADH + H+ (R07667, EC 1.2.1.28). Catalysed by benzaldehyde dehydrogenase (NAD): RI060_03690, RI060_03900.
- 4-Hydroxybenzaldehyde <=> 4-Hydroxybenzoate. 4-Hydroxybenzaldehyde + NAD+ + H2O <=> 4-Hydroxybenzoate + NADH + H+ (R01293, EC 1.2.1.28). Catalysed by benzaldehyde dehydrogenase (NAD): RI060_03690, RI060_03900.
- D-Gluconic acid <=> 6-Phospho-D-gluconate. ATP + D-Gluconic acid <=> ADP + 6-Phospho-D-gluconate (R01737, EC 2.7.1.12). Catalysed by gluconokinase: RI060_34040.
- D-Gluconic acid <=> 2-Keto-D-gluconic acid. D-Gluconic acid + NADP+ <=> 2-Keto-D-gluconic acid + NADPH + H+ (R01739, EC 1.1.1.215). Catalysed by glyoxylate/hydroxypyruvate/2-ketogluconate reductase: RI060_03280.
- L-Aspartate 4-semialdehyde <=> (2S,4S)-4-Hydroxy-2,3,4,5-tetrahydrodipicolinate. L-Aspartate 4-semialdehyde + Pyruvate <=> (2S,4S)-4-Hydroxy-2,3,4,5-tetrahydrodipicolinate + H2O (R10147, EC 4.3.3.7). Catalysed by 4-hydroxy-tetrahydrodipicolinate synthase: RI060_03340, dapA (RI060_10915), RI060_28535, dapA (RI060_32645), RI060_32815.
- L-2,4-Diaminobutanoate <=> 1,3-Diaminopropane. L-2,4-Diaminobutanoate <=> 1,3-Diaminopropane + CO2 (R07650, EC 4.1.1.86). Catalysed by L-2,4-diaminobutyrate decarboxylase: desA, RI060_31960.
- Ectoine <=> 5-Hydroxyectoine. Ectoine + 2-Oxoglutarate + Oxygen <=> 5-Hydroxyectoine + Succinate + CO2 (R08050, EC 1.14.11.55). Catalysed by ectoine hydroxylase: thpD (RI060_32980).
- (2S,3S)-2-Acetamido-3-hydroxy-4-aminobutyrate <=> 4-Amino-L-allothreonine. (2S,3S)-2-Acetamido-3-hydroxy-4-aminobutyrate + H2O <=> 4-Amino-L-allothreonine + Acetate (R13639, EC 3.5.1.125). Catalysed by N2-acetyl-L-2,4-diaminobutanoate deacetylase: RI060_39605.
- 3-Hydroxypimeloyl-CoA <=> 3-Oxopimeloyl-CoA. 3-Hydroxypimeloyl-CoA + NAD+ <=> 3-Oxopimeloyl-CoA + NADH + H+ (R05305, EC 1.1.1.35). Catalysed by 3-hydroxyacyl-CoA dehydrogenase / enoyl-CoA hydratase / 3-hydroxybutyryl-CoA epimerase: RI060_05910.
- 3-Oxopimeloyl-CoA <=> Glutaryl-CoA. 3-Oxopimeloyl-CoA + CoA <=> Glutaryl-CoA + Acetyl-CoA (R05586, EC 2.3.1.16). Catalysed by acetyl-CoA acyltransferase: RI060_03550, RI060_29990, RI060_31895, RI060_09455, RI060_35940.
- Xanthine <=> Urate. Xanthine + NAD+ + H2O <=> Urate + NADH + H+ (R02103, EC 1.17.1.4). Catalysed by xanthine dehydrogenase YagR molybdenum-binding subunit: RI060_01840, RI060_03715, RI060_37230, RI060_37860, RI060_37900; xanthine dehydrogenase YagS FAD-binding subunit: RI060_01835, RI060_03720, RI060_37855, RI060_37905; xanthine dehydrogenase YagT iron-sulfur-binding subunit: RI060_01830, RI060_03725, RI060_37220, RI060_37850, RI060_37910.
- Urate <=> 5-Hydroxyisourate. Urate + Oxygen + H2O <=> 5-Hydroxyisourate + Hydrogen peroxide (R02106, EC 1.7.3.3). Catalysed by urate oxidase: pucL (RI060_08015).
- 5-Hydroxyisourate <=> 5-Hydroxy-2-oxo-4-ureido-2,5-dihydro-1H-imidazole-5-carboxylate. 5-Hydroxyisourate + H2O <=> 5-Hydroxy-2-oxo-4-ureido-2,5-dihydro-1H-imidazole-5-carboxylate (R06601, EC 3.5.2.17). Catalysed by 5-hydroxyisourate hydrolase: uraH (RI060_08020).
- 5-Hydroxy-2-oxo-4-ureido-2,5-dihydro-1H-imidazole-5-carboxylate <=> (S)-Allantoin. 5-Hydroxy-2-oxo-4-ureido-2,5-dihydro-1H-imidazole-5-carboxylate <=> (S)-Allantoin + CO2 (R06604, EC 4.1.1.97). Catalysed by 2-oxo-4-hydroxy-4-carboxy-5-ureidoimidazoline decarboxylase: uraD (RI060_08025), RI060_15390.
- (S)-Allantoin <=> Allantoate. (S)-Allantoin + H2O <=> Allantoate (R02425, EC 3.5.2.5). Catalysed by allantoinase: allB (RI060_07895).
- Allantoate <=> (S)-Ureidoglycolate + Urea. Allantoate + H2O <=> (S)-Ureidoglycolate + Urea (R02422, EC 3.5.3.4). Catalysed by allantoicase: alc (RI060_07890).
- Urea <=> HCO3- + Ammonia. Urea + 2 H2O <=> HCO3- + 2 Ammonia (R13420, EC 3.5.1.5). Catalysed by urease subunit alpha: RI060_36530; urease subunit beta: RI060_36525; urease subunit gamma: RI060_36520.
- Ammonia <=> L-Glutamine. ATP + L-Glutamate + Ammonia <=> ADP + Orthophosphate + L-Glutamine (R00253, EC 6.3.1.2). Catalysed by glutamine synthetase: RI060_05485, glnA (RI060_30575), glnII (RI060_30695), glnA (RI060_30905), RI060_34400, RI060_41955.
- (S)-Allantoin <=> (R)(-)-Allantoin (R03925, EC 5.1.99.3). Catalysed by allantoin racemase: RI060_32140.
- 1,3,7-Trimethyluric acid <=> 3,6,8-Trimethylallantoin. 1,3,7-Trimethyluric acid + Oxygen + 2 H2O <=> 3,6,8-Trimethylallantoin + CO2 + Hydrogen peroxide (R07981, EC 1.7.3.3). Catalysed by urate oxidase: pucL.
- Acrylic acid <=> Acrylamide. Acrylic acid + Ammonia <=> Acrylamide + H2O (R05551, EC 3.5.1.4). Catalysed by amidase: RI060_04000, RI060_04285, RI060_16680, RI060_39360.
- 3'-Phosphoadenylyl sulfate <=> Adenylyl sulfate. 3'-Phosphoadenylyl sulfate + H2O <=> Adenylyl sulfate + Orthophosphate (R00508, EC 3.1.3.7). Catalysed by 3'(2'), 5'-bisphosphate nucleotidase: RI060_05630.
- O-Succinyl-L-homoserine + Hydrogen sulfide <=> L-Homocysteine + Succinate (R01288, EC 2.5.1.48). Catalysed by cystathionine gamma-synthase: RI060_14950.
- 3-Oxoadipate <=> 2-Maleylacetate. 3-Oxoadipate + NAD+ <=> 2-Maleylacetate + NADH + H+ (R02988, EC 1.3.1.32). Catalysed by maleylacetate reductase: RI060_06600.
- 3-Oxoadipate <=> 2-Maleylacetate. 3-Oxoadipate + NADP+ <=> 2-Maleylacetate + NADPH + H+ (R02989, EC 1.3.1.32). Catalysed by maleylacetate reductase: RI060_06600.
- Anthranilate <=> Anthraniloyl-CoA. ATP + Anthranilate + CoA <=> AMP + Diphosphate + Anthraniloyl-CoA (R00982, EC 6.2.1.32). Catalysed by 2-aminobenzoate-CoA ligase: RI060_09810.
- Anthraniloyl-CoA <=> 2-Amino-5-oxocyclohex-1-enecarbonyl-CoA. Anthraniloyl-CoA + Oxygen + 2 NADH + 2 H+ <=> 2-Amino-5-oxocyclohex-1-enecarbonyl-CoA + H2O + 2 NAD+ (R03998, EC 1.14.13.40). Catalysed by anthraniloyl-CoA monooxygenase: RI060_09825.
- Anthraniloyl-CoA <=> 2-Amino-5-oxocyclohex-1-enecarbonyl-CoA. Anthraniloyl-CoA + Oxygen + 2 NADPH + 2 H+ <=> 2-Amino-5-oxocyclohex-1-enecarbonyl-CoA + H2O + 2 NADP+ (R03999, EC 1.14.13.40). Catalysed by anthraniloyl-CoA monooxygenase: RI060_09825.
- Thiosulfate <=> Sulfite. Thiosulfate + Cyanide ion <=> Sulfite + Thiocyanate (R01931, EC 2.8.1.1). Catalysed by thiosulfate/3-mercaptopyruvate sulfurtransferase: RI060_01735, RI060_10360, RI060_22920.
- Parapyruvate <=> Pyruvate. Parapyruvate <=> 2 Pyruvate (R00008, EC 4.1.3.17). Catalysed by 4-hydroxy-4-methyl-2-oxoglutarate aldolase: RI060_03240, RI060_08430.
- D-Glucose 1-phosphate <=> UDP-glucose. UTP + D-Glucose 1-phosphate <=> Diphosphate + UDP-glucose (R00289, EC 2.7.7.9). Catalysed by UTP--glucose-1-phosphate uridylyltransferase: galU (RI060_24800).
- UDP-glucose <=> UDP-glucuronate. UDP-glucose + H2O + 2 NAD+ <=> UDP-glucuronate + 2 NADH + 2 H+ (R00286, EC 1.1.1.22). Catalysed by UDPglucose 6-dehydrogenase: RI060_03310, RI060_25525.
- 4-Carboxy-4-hydroxy-2-oxoadipate <=> Pyruvate + Oxaloacetate. 4-Carboxy-4-hydroxy-2-oxoadipate <=> Oxaloacetate + Pyruvate (R00350, EC 4.1.3.17). Catalysed by 4-hydroxy-4-methyl-2-oxoglutarate aldolase: RI060_03240, RI060_08430.
- O-Phospho-L-serine <=> L-Serine. O-Phospho-L-serine + H2O <=> L-Serine + Orthophosphate (R00582, EC 3.1.3.3). Catalysed by phosphoserine phosphatase: serB (RI060_33305).
- Ethanol <=> Acetaldehyde. Ethanol + NADP+ <=> Acetaldehyde + NADPH + H+ (R00746, EC 1.1.1.2). Catalysed by alcohol dehydrogenase (NADP+): RI060_06585, RI060_14990.
- Ethanol <=> Acetaldehyde. Ethanol + NAD+ <=> Acetaldehyde + NADH + H+ (R00754, EC 1.1.1.1). Catalysed by S-(hydroxymethyl)glutathione dehydrogenase / alcohol dehydrogenase: RI060_30145, RI060_33880; alcohol dehydrogenase, propanol-preferring: RI060_39975.
- D-Fructose 1-phosphate <=> Glycerone phosphate. D-Fructose 1-phosphate <=> Glycerone phosphate + D-Glyceraldehyde (R02568, EC 4.1.2.13). Catalysed by fructose-bisphosphate aldolase, class II: fbaA, RI060_38740.
- alpha-D-Glucose <=> beta-D-Glucose (R01602, EC 5.1.3.3). Catalysed by aldose 1-epimerase: RI060_19165, RI060_29585, RI060_29665.
- D-Glucono-1,5-lactone <=> D-Gluconic acid. D-Glucono-1,5-lactone + H2O <=> D-Gluconic acid (R01519, EC 3.1.1.17). Catalysed by gluconolactonase: RI060_24215.
- beta-D-Glucose <=> beta-D-Glucose 6-phosphate. ATP + beta-D-Glucose <=> ADP + beta-D-Glucose 6-phosphate (R01600, EC 2.7.1.2). Catalysed by glucokinase: RI060_07815, RI060_23445, RI060_31320, RI060_38205.
- beta-D-Glucose <=> beta-D-Glucose 6-phosphate. Polyphosphate + beta-D-Glucose <=> Polyphosphate + beta-D-Glucose 6-phosphate (R02187, EC 2.7.1.63). Catalysed by polyphosphate glucokinase: RI060_14370.
- alpha-D-Glucose <=> alpha-D-Glucose 6-phosphate. ATP + alpha-D-Glucose <=> ADP + alpha-D-Glucose 6-phosphate (R01786, EC 2.7.1.2). Catalysed by glucokinase: RI060_07815, RI060_23445, RI060_31320, RI060_38205.
- alpha-D-Glucose <=> alpha-D-Glucose 6-phosphate. Polyphosphate + alpha-D-Glucose <=> Polyphosphate + alpha-D-Glucose 6-phosphate (R02189, EC 2.7.1.63). Catalysed by polyphosphate glucokinase: RI060_14370.
- D-Glucose 1-phosphate <=> alpha-D-Glucose 6-phosphate (R00959, EC 5.4.2.2). Catalysed by phosphoglucomutase: pgm (RI060_41635).
